FNEB6-bin-4 (celawson87/reverseEcology): Amino sugar and nucleotide sugar metabolism
Organism: an organism or community that the file does not name
9 reactions and 10 genes.
The model file names no subsystems; reactions are grouped by the subsystem or pathway that their identifiers have in BiGG, VMH, KEGG or MetaCyc, so a group may be only a fragment of its pathway.

1. CDPglucose 4,6-hydro-lyase (rxn01750_c), EC 4.2.1.45
   CDP-glucose → H2O + CDP-4-dehydro-6-deoxy-D-glucose  (cytosol)
   Genes: FNEB6-bin-4_CDS_4320

2. phosphoenolpyruvate N acetyl D mannosamine C 1 carboxyvinyltransferase phosphate hydrolysing 2 carboxy 2 oxoethyl forming (rxn01316_c), EC 2.5.1.56, 4.1.3.19
   H2O + Phosphoenolpyruvate + N-Acetyl-D-mannosamine → Phosphate + Neu5Ac  (cytosol)
   Genes: FNEB6-bin-4_CDS_4918

3. CTP N acetylneuraminate cytidylyltransferase (rxn00827_c), EC 2.7.7.43
   CTP + Neu5Ac → PPi + H+ + CMP-N-acetylneuraminate  (cytosol)
   Genes: FNEB6-bin-4_CDS_4919

4. UDP-N-acetylmuramate:NADP+ oxidoreductase (rxn02285_c), EC 1.1.1.158, 1.3.1.98
   NADP + UDP-MurNAc ⇌ NADPH + H+ + UDP-N-acetylglucosamine enolpyruvate  (cytosol)
   Genes: FNEB6-bin-4_CDS_3769

5. Phosphoenolpyruvate UDP N acetyl D glucosamine 1 carboxyvinyl transferase (rxn00461_c), EC 2.5.1.7
   UDP-N-acetylglucosamine + Phosphoenolpyruvate ⇌ Phosphate + UDP-N-acetylglucosamine enolpyruvate  (cytosol)
   Genes: FNEB6-bin-4_CDS_4486

6. Acetyl-CoA:D-glucosamine-1-phosphate N-acetyltransferase (rxn03638_c), EC 2.3.1.157
   Acetyl-CoA + D-Glucosamine1-phosphate → CoA + H+ + N-Acetyl-D-glucosamine1-phosphate  (cytosol)
   Genes: FNEB6-bin-4_CDS_3661 and FNEB6-bin-4_CDS_3661

7. UTP:N-acetyl-alpha-D-glucosamine-1-phosphate uridylyltransferase (rxn00293_c), EC 2.7.7.23
   UTP + N-Acetyl-D-glucosamine1-phosphate ⇌ PPi + UDP-N-acetylglucosamine  (cytosol)
   Genes: (FNEB6-bin-4_CDS_3661 and FNEB6-bin-4_CDS_3661) or FNEB6-bin-4_CDS_2605

8. UDP-N-acetyl-D-glucosamine 4-epimerase (rxn00295_c), EC 5.1.3.2, 5.1.3.7
   UDP-N-acetylglucosamine ⇌ UDP-N-acetyl-D-galactosamine  (cytosol)
   Genes: FNEB6-bin-4_CDS_4864 or FNEB6-bin-4_CDS_4904

9. D-Glucosamine 1-phosphate 1,6-phosphomutase (rxn01485_c), EC 5.4.2.10
   D-Glucosamine1-phosphate ⇌ D-Glucosamine phosphate  (cytosol)
   Genes: FNEB6-bin-4_CDS_3207

Genes: FNEB6-bin-4_CDS_4320, FNEB6-bin-4_CDS_4919, FNEB6-bin-4_CDS_4864, FNEB6-bin-4_CDS_4904, FNEB6-bin-4_CDS_4918, FNEB6-bin-4_CDS_3769, FNEB6-bin-4_CDS_4486, FNEB6-bin-4_CDS_3661, FNEB6-bin-4_CDS_3207, FNEB6-bin-4_CDS_2605